EL (cumbof/muODE), a genome-scale metabolic model of an organism or community that the file does not name: subsystems with one or two reactions (part 3 of 3)

D-galactonate degradation
1. D-Galactonate hydro-lyase (rxn02173_c0), EC 4.2.1.140, 4.2.1.6
   D-Galactonate -> H2O + 2-Dehydro-3-deoxy-D-galactonate  (cytosol)
   Genes: CP001726_1_1874

acrylate degradation
1. 3-Hydroxypropionyl-CoA hydro-lyase (rxn02181_c0), EC 4.2.1.116
   3-Hydroxypropanoyl-CoA <-> H2O + Acrylyl-CoA  (cytosol)

propanoyl-CoA degradation II
1. 3-Hydroxypropionyl-CoA hydro-lyase (rxn02181_c0), EC 4.2.1.116
   3-Hydroxypropanoyl-CoA <-> H2O + Acrylyl-CoA  (cytosol)

nicotinate degradation III
1. (2R,3S)-2,3-dimethylmalate hydro-lyase (dimethylmaleate-forming) (rxn02202_c0), EC 4.2.1.85
   2,3-Dimethylmalate <-> H2O + Dimethylmaleic acid  (cytosol)
   Genes: CP001726_1_584 and CP001726_1_585
2. (2R,3S)-2,3-dimethylmalate hydro-lyase (dimethylmaleate-forming) (rxn02203_c0), EC 4.2.1.85
   (2R,3S)-2,3-Dimethylmalate <-> H2O + Dimethylmaleic acid  (cytosol)
   Genes: CP001726_1_584 and CP001726_1_585

creatinine degradation II
1. N-Methylimidazolidine-2,4-dione amidohydrolase (ATP-hydrolysing) (rxn02281_c0), EC 3.5.2.14
   2 H2O + ATP + N-Methylhydantoin -> 2 H+ + ADP + Phosphate + N-Carbamoylsarcosine  (cytosol)
   Genes: CP001726_1_3058 or CP001726_1_652

galactitol degradation
1. ATP:D-tagatose-6-phosphate 1-phosphotransferase (rxn02314_c0), EC 2.7.1.11
   ATP + D-Tagatose 6-phosphate -> H+ + ADP + D-Tagatose 1,6-biphosphate  (cytosol)

lactose and galactose degradation I
1. ATP:D-tagatose-6-phosphate 1-phosphotransferase (rxn02314_c0), EC 2.7.1.11
   ATP + D-Tagatose 6-phosphate -> H+ + ADP + D-Tagatose 1,6-biphosphate  (cytosol)

fructose degradation
1. ATP:D-tagatose-6-phosphate 1-phosphotransferase (rxn02314_c0), EC 2.7.1.11
   ATP + D-Tagatose 6-phosphate -> H+ + ADP + D-Tagatose 1,6-biphosphate  (cytosol)

indolmycin biosynthesis
1. L-glutamate 5-semialdehyde dehydratase (spontaneous) (rxn02374_c0)
   L-Glutamate5-semialdehyde -> H+ + H2O + 1-Pyrroline-5-carboxylate  (cytosol)
2. phenazine-1-carboxylic acid synthesis, step 2 (rxn13823_c0), EC 1.1.1.399
   H2O + 2-amino-2-deoxyisochorismic acid -> Pyruvate + H+ + trans-2,3-dihydro-3-hydroxyanthranilic acid  (cytosol)
   Genes: CP001726_1_1869

hydroxymethylpyrimidine salvage
1. ATP:4-amino-5-hydroxymethyl-2-methylpyrimidine 5-phosphotransferase (rxn02484_c0), EC 2.7.1.49
   ATP + Toxopyrimidine -> H+ + ADP + 4-Amino-5-phosphomethyl-2-methylpyrimidine  (cytosol)
   Genes: CP001726_1_2056
2. ATP:4-amino-2-methyl-5-phosphomethylpyrimidine phosphotransferase (rxn03108_c0), EC 2.7.4.7
   H+ + ATP + 4-Amino-5-phosphomethyl-2-methylpyrimidine <-> ADP + 4-Amino-2-methyl-5-diphosphomethylpyrimidine  (cytosol)
   Genes: CP001726_1_2056

4-nitrotoluene degradation II
1. 2-Aminomuconate semialdehyde:NAD+ 6-oxidoreductase (rxn02744_c0), EC 1.2.1.32
   H2O + NAD + 2-Aminomuconate semialdehyde <-> 3 H+ + NADH + o-Aminomuconate  (cytosol)
   Genes: CP001726_1_1834
2. 2-hydroxy-5-methyl-cis,cis-muconic semialdehyde:NAD+ 6-oxidoreductase (rxn03654_c0), EC 1.2.1.32
   H2O + NAD + 2-Hydroxy-5-methyl-cis,cis-muconic semialdehyde <-> 2 H+ + NADH + 2-Hydroxy-5-methyl-cis,cis-muconate  (cytosol)
   Genes: CP001726_1_1834

4-chloronitrobenzene degradation
1. 2-Aminomuconate semialdehyde:NAD+ 6-oxidoreductase (rxn02744_c0), EC 1.2.1.32
   H2O + NAD + 2-Aminomuconate semialdehyde <-> 3 H+ + NADH + o-Aminomuconate  (cytosol)
   Genes: CP001726_1_1834
2. 2-hydroxy-5-methyl-cis,cis-muconic semialdehyde:NAD+ 6-oxidoreductase (rxn03654_c0), EC 1.2.1.32
   H2O + NAD + 2-Hydroxy-5-methyl-cis,cis-muconic semialdehyde <-> 2 H+ + NADH + 2-Hydroxy-5-methyl-cis,cis-muconate  (cytosol)
   Genes: CP001726_1_1834

2-amino-3-carboxymuconate semialdehyde degradation to 2-hydroxypentadienoate
1. 2-Aminomuconate semialdehyde:NAD+ 6-oxidoreductase (rxn02744_c0), EC 1.2.1.32
   H2O + NAD + 2-Aminomuconate semialdehyde <-> 3 H+ + NADH + o-Aminomuconate  (cytosol)
   Genes: CP001726_1_1834
2. 2-hydroxy-5-methyl-cis,cis-muconic semialdehyde:NAD+ 6-oxidoreductase (rxn03654_c0), EC 1.2.1.32
   H2O + NAD + 2-Hydroxy-5-methyl-cis,cis-muconic semialdehyde <-> 2 H+ + NADH + 2-Hydroxy-5-methyl-cis,cis-muconate  (cytosol)
   Genes: CP001726_1_1834

2-aminophenol degradation
1. 2-Aminomuconate semialdehyde:NAD+ 6-oxidoreductase (rxn02744_c0), EC 1.2.1.32
   H2O + NAD + 2-Aminomuconate semialdehyde <-> 3 H+ + NADH + o-Aminomuconate  (cytosol)
   Genes: CP001726_1_1834
2. 2-hydroxy-5-methyl-cis,cis-muconic semialdehyde:NAD+ 6-oxidoreductase (rxn03654_c0), EC 1.2.1.32
   H2O + NAD + 2-Hydroxy-5-methyl-cis,cis-muconic semialdehyde <-> 2 H+ + NADH + 2-Hydroxy-5-methyl-cis,cis-muconate  (cytosol)
   Genes: CP001726_1_1834

2-aminoethylphosphonate degradation II
1. (2-Aminoethyl)phosphonate:pyruvate aminotransferase (rxn02900_c0), EC 2.6.1.37
   Pyruvate + Ciliatine <-> L-Alanine + Phosphonoacetaldehyde  (cytosol)
   Genes: CP001726_1_2308

2-aminoethylphosphonate biosynthesis
1. (2-Aminoethyl)phosphonate:pyruvate aminotransferase (rxn02900_c0), EC 2.6.1.37
   Pyruvate + Ciliatine <-> L-Alanine + Phosphonoacetaldehyde  (cytosol)
   Genes: CP001726_1_2308

L-arginine degradation II (AST pathway)
1. N2-succinyl-L-ornithine:2-oxoglutarate 5-aminotransferase (rxn02944_c0), EC 2.6.1.81
   2-Oxoglutarate + N2-Succinyl-L-ornithine <-> L-Glutamate + N-Succinyl-L-glutamate 5-semialdehyde  (cytosol)
   Genes: CP001726_1_2337

S-methyl-5-thio-alpha-D-ribose 1-phosphate degradation I
1. 5-Methylthio-5-deoxy-D-ribose-1-phosphate ketol-isomerase (rxn03057_c0), EC 5.3.1.23
   methylthioribose-1-phosphate <-> methylthioribulose-1-phosphate  (cytosol)
   Genes: CP001726_1_1397
2. S-methyl-5-thioribose-1-phosphate isomerase (rxn39251_c0), EC 5.3.1.23
   5-Deoxyribose-1-phosphate <-> 5-deoxy-D-ribulose-1-phosphate-c0  (cytosol)
   Genes: CP001726_1_1397

5'-deoxyadenosine degradation I
1. 5-Methylthio-5-deoxy-D-ribose-1-phosphate ketol-isomerase (rxn03057_c0), EC 5.3.1.23
   methylthioribose-1-phosphate <-> methylthioribulose-1-phosphate  (cytosol)
   Genes: CP001726_1_1397
2. S-methyl-5-thioribose-1-phosphate isomerase (rxn39251_c0), EC 5.3.1.23
   5-Deoxyribose-1-phosphate <-> 5-deoxy-D-ribulose-1-phosphate-c0  (cytosol)
   Genes: CP001726_1_1397

5'-deoxyadenosine degradation II
1. 5-Methylthio-5-deoxy-D-ribose-1-phosphate ketol-isomerase (rxn03057_c0), EC 5.3.1.23
   methylthioribose-1-phosphate <-> methylthioribulose-1-phosphate  (cytosol)
   Genes: CP001726_1_1397
2. S-methyl-5-thioribose-1-phosphate isomerase (rxn39251_c0), EC 5.3.1.23
   5-Deoxyribose-1-phosphate <-> 5-deoxy-D-ribulose-1-phosphate-c0  (cytosol)
   Genes: CP001726_1_1397

(5R)-carbapenem carboxylate biosynthesis
1. L-erythro-4-Hydroxyglutamate:NAD+ oxidoreductase (rxn03424_c0), EC 1.2.1.88
   2 H+ + NADH + 4-Hydroxy-L-glutamate <-> H2O + NAD + L-4-Hydroxyglutamatesemialdehyde  (cytosol)
   Genes: CP001726_1_1834
2. proline oxidase (rxn13741_c0), EC 1.5.1.2
   L-Proline + Ubiquinone-8 -> H+ + 1-Pyrroline-5-carboxylate + Ubiquinol-8  (cytosol)
   Genes: CP001726_1_2281

proline to cytochrome bo oxidase electron transfer
1. L-erythro-4-Hydroxyglutamate:NAD+ oxidoreductase (rxn03424_c0), EC 1.2.1.88
   2 H+ + NADH + 4-Hydroxy-L-glutamate <-> H2O + NAD + L-4-Hydroxyglutamatesemialdehyde  (cytosol)
   Genes: CP001726_1_1834
2. proline oxidase (rxn13741_c0), EC 1.5.1.2
   L-Proline + Ubiquinone-8 -> H+ + 1-Pyrroline-5-carboxylate + Ubiquinol-8  (cytosol)
   Genes: CP001726_1_2281

cyclohexanol degradation
1. 6-Oxohexanoate:NADP oxidoreductase (rxn03455_c0), EC 1.2.1.4
   H2O + NADP + 6-Oxohexanoate <-> 2 H+ + NADPH + Adipate  (cytosol)
   Genes: CP001726_1_1834

nylon-6 oligomer degradation
1. 6-Oxohexanoate:NADP oxidoreductase (rxn03455_c0), EC 1.2.1.4
   H2O + NADP + 6-Oxohexanoate <-> 2 H+ + NADPH + Adipate  (cytosol)
   Genes: CP001726_1_1834

4-toluenesulfonate degradation I
1. 4-(hydroxymethyl)benzenesulfonate:NAD+ oxidoreductase (rxn03583_c0), EC 1.1.1.257
   NAD + 4-Sulfobenzyl alcohol <-> H+ + NADH + 4-Sulfobenzaldehyde  (cytosol)
   Genes: CP001726_1_1834
2. 4-formylbenzenesulfonate:NAD+ oxidoreductase (rxn03584_c0), EC 1.2.1.62
   H2O + NAD + 4-Sulfobenzaldehyde <-> 2 H+ + NADH + 4-Sulfobenzoate  (cytosol)
   Genes: CP001726_1_1834

conversion of succinate to propanoate
1. Methylmalonyl-CoA carboxy-lyase (rxn03674_c0), EC 4.1.1.9
   Methylmalonyl-CoA -> CO2 + Propionyl-CoA  (cytosol)
   Genes: CP001726_1_1815 or CP001726_1_1982
2. methylmalonyl-CoA carboxy-lyase (rxn15539_c0), EC 4.1.1.9
   H+ + L-methylmalonyl-CoA -> CO2 + Propionyl-CoA  (cytosol)
   Genes: CP001726_1_1815 or CP001726_1_1982

ethylbenzene degradation (anaerobic)
1. Benzoyl acetate: CoA ligase (rxn03752_c0), EC 6.2.1.-
   ATP + CoA + Benzoyl acetate -> AMP + PPi + Benzoyl acetyl-CoA  (cytosol)
   Genes: CP001726_1_1576 or CP001726_1_1583 or CP001726_1_413

clavulanate biosynthesis
1. rxn03762 (rxn03762_c0), EC 2.5.1.66
   L-Arginine + Glyceraldehyde3-phosphate -> H+ + Phosphate + L-N2-(2-Carboxyethyl)arginine  (cytosol)
   Genes: CP001726_1_1873

PYR-TO-BUT-NADPH
1. (S)-3-Hydroxybutanoyl-CoA:NADP+ oxidoreductase (rxn03861_c0), EC 1.1.1.36
   2 H+ + NADPH + Acetoacetyl-CoA -> NADP + 3-Hydroxybutanoyl-CoA  (cytosol)
   Genes: CP001726_1_666

benzoyl-CoA degradation III (anaerobic)
1. rxn03864 (rxn03864_c0), EC 1.1.1.-
   NAD + 2-Hydroxycyclohexane-1-carboxyl-CoA <-> H+ + NADH + 2-Oxocyclohexane-1-carbonyl-CoA  (cytosol)
   Genes: CP001726_1_2184
2. rxn03871 (rxn03871_c0), EC 3.1.2.-
   H2O + 2-Oxocyclohexane-1-carbonyl-CoA -> 2 H+ + Pimeloyl-CoA  (cytosol)
   Genes: CP001726_1_2967

cyanate degradation
1. carbamate hydro-lyase (rxn05064_c0), EC 3.5.1.110, 4.2.1.104
   2 H+ + Carbamate <-> CO2 + NH3  (cytosol)

cyanuric acid degradation II
1. carbamate hydro-lyase (rxn05064_c0), EC 3.5.1.110, 4.2.1.104
   2 H+ + Carbamate <-> CO2 + NH3  (cytosol)

cyanuric acid degradation I
1. carbamate hydro-lyase (rxn05064_c0), EC 3.5.1.110, 4.2.1.104
   2 H+ + Carbamate <-> CO2 + NH3  (cytosol)

uracil degradation III
1. carbamate hydro-lyase (rxn05064_c0), EC 3.5.1.110, 4.2.1.104
   2 H+ + Carbamate <-> CO2 + NH3  (cytosol)

putrescine degradation II
1. gamma-glutamyl-gamma aminobutyric acid dehydrogenase (rxn05127_c0), EC 1.2.1.99
   H2O + NADP + gamma-glutamyl-gamma-butyraldehyde -> 2 H+ + NADPH + gamma-Glutamyl-GABA  (cytosol)
   Genes: CP001726_1_1834

pyridoxal 5'-phosphate biosynthesis II
1. Pyridoxal 5-phosphate synthase (rxn05144_c0), EC 4.3.3.6
   L-Glutamine + Glyceraldehyde3-phosphate + D-Ribulose5-phosphate -> H+ + 3 H2O + Phosphate + L-Glutamate + Pyridoxal phosphate  (cytosol)
   Genes: CP001726_1_1108 and CP001726_1_1109

candicidin biosynthesis
1. Acetyl-CoA carbon-dioxide ligase (rxn05321_c0), EC 2.1.3.15
   Acetyl-CoA + carboxybiotin -> Malonyl-CoA + BIOT  (cytosol)
   Genes: CP001726_1_1980
2. Acetyl-CoA:carbon-dioxide ligase (ADP-forming) (rxn06673_c0), EC 2.1.3.15
   Acetyl-CoA + Carboxybiotin-carboxyl-carrier protein -> Malonyl-CoA + Holo-[carboxylase]  (cytosol)
   Genes: CP001726_1_1980

mupirocin biosynthesis
1. Malonyl-CoA:[acyl-carrier-protein] S-malonyltransferase (rxn05465_c0), EC 2.3.1.85, 2.3.1.86
   Malonyl-CoA + ACP -> CoA + Malonyl-acyl-carrierprotein-  (cytosol)
   Genes: CP001726_1_1790 or CP001726_1_1815 or CP001726_1_1828 or CP001726_1_1850 or CP001726_1_1983 or CP001726_1_2874 or CP001726_1_3093
2. dTDP-4-amino-4,6-dideoxy-D-glucose acetyltransferase (rxn11409_c0), EC 2.3.1.39
   Acetyl-CoA + dTDP-4-amino-4,6-dideoxy-D-galactose -> H+ + CoA + dTDP-4-acetamido-4,6-dideoxy-D-galactose  (cytosol)

bryostatin biosynthesis
1. Malonyl-CoA:[acyl-carrier-protein] S-malonyltransferase (rxn05465_c0), EC 2.3.1.85, 2.3.1.86
   Malonyl-CoA + ACP -> CoA + Malonyl-acyl-carrierprotein-  (cytosol)
   Genes: CP001726_1_1790 or CP001726_1_1815 or CP001726_1_1828 or CP001726_1_1850 or CP001726_1_1983 or CP001726_1_2874 or CP001726_1_3093

pederin biosynthesis
1. Malonyl-CoA:[acyl-carrier-protein] S-malonyltransferase (rxn05465_c0), EC 2.3.1.85, 2.3.1.86
   Malonyl-CoA + ACP -> CoA + Malonyl-acyl-carrierprotein-  (cytosol)
   Genes: CP001726_1_1790 or CP001726_1_1815 or CP001726_1_1828 or CP001726_1_1850 or CP001726_1_1983 or CP001726_1_2874 or CP001726_1_3093

PWY-8438
1. Malonyl-CoA:[acyl-carrier-protein] S-malonyltransferase (rxn05465_c0), EC 2.3.1.85, 2.3.1.86
   Malonyl-CoA + ACP -> CoA + Malonyl-acyl-carrierprotein-  (cytosol)
   Genes: CP001726_1_1790 or CP001726_1_1815 or CP001726_1_1828 or CP001726_1_1850 or CP001726_1_1983 or CP001726_1_2874 or CP001726_1_3093

mycobactin biosynthesis
1. Malonyl-CoA:[acyl-carrier-protein] S-malonyltransferase (rxn05465_c0), EC 2.3.1.85, 2.3.1.86
   Malonyl-CoA + ACP -> CoA + Malonyl-acyl-carrierprotein-  (cytosol)
   Genes: CP001726_1_1790 or CP001726_1_1815 or CP001726_1_1828 or CP001726_1_1850 or CP001726_1_1983 or CP001726_1_2874 or CP001726_1_3093

PYR-ACCOA-FROX
1. pyruvate ferredoxin oxidoreductase (rxn05938_c0), EC 1.2.7.1
   CO2 + H+ + Acetyl-CoA + 2 Reducedferredoxin <-> Pyruvate + CoA + 2 Oxidizedferredoxin  (cytosol)
   Genes: CP001726_1_421 and CP001726_1_422

very long chain fatty acid biosynthesis I
1. (3R)-3-Hydroxyacyl-CoA:NADP+ oxidoreductase (rxn06038_c0), EC 1.1.1.36
   NADP + (R)-3-Hydroxyacyl-CoA <-> H+ + NADPH + 3-Oxoacyl-CoA  (cytosol)

queuosine biosynthesis
1. tRNA-guanine:queuine tRNA-ribosyltransferase (rxn06485_c0), EC 2.4.2.29
   Base Q + tRNA guanine <-> H+ + Guanine + tRNA queuine  (cytosol)
   Genes: CP001726_1_983

queuosine biosynthesis II (queuine salvage)
1. tRNA-guanine:queuine tRNA-ribosyltransferase (rxn06485_c0), EC 2.4.2.29
   Base Q + tRNA guanine <-> H+ + Guanine + tRNA queuine  (cytosol)
   Genes: CP001726_1_983

queuosine biosynthesis III (queuosine salvage)
1. tRNA-guanine:queuine tRNA-ribosyltransferase (rxn06485_c0), EC 2.4.2.29
   Base Q + tRNA guanine <-> H+ + Guanine + tRNA queuine  (cytosol)
   Genes: CP001726_1_983

polymyxin resistance
1. rxn07474 (rxn07474_c0), EC 2.6.1.92, 2.6.1.87
   L-Glutamate + UDP-L-Ara4O <-> 2-Oxoglutarate + UDP-L-Ara4N  (cytosol)
   Genes: CP001726_1_2018 or CP001726_1_2418
2. Proline dehydrogenase (rxn09188_c0), EC 2.6.1.92, 2.6.1.87
   FAD + L-Proline -> 1-Pyrroline-5-carboxylate + FADH2  (cytosol)
   Genes: CP001726_1_2018 or CP001726_1_2418

beta myrcene degradation
1. rxn07875 (rxn07875_c0), EC 1.2.1.86
   H2O + NAD + Geranial <-> 2 H+ + NADH + Geranic acid  (cytosol)
   Genes: CP001726_1_1834

creatinine degradation III
1. beta-ketoacyl-ACP synthase (2) (rxn08766_c0), EC 2.3.1.180
   H+ + Acetyl-CoA + Malonyl-acyl-carrierprotein- -> CO2 + CoA + Acetoacetyl-ACP  (cytosol)
   Genes: CP001726_1_2883

taurine biosynthesis II
1. (R)-4'-Phosphopantothenate:L-cysteine ligase (rxn12512_c0), EC 6.3.2.5
   ATP + L-Cysteine + 4-phosphopantothenate -> 2 H+ + AMP + PPi + (R)-4'-Phosphopantothenoyl-L-cysteine  (cytosol)
   Genes: CP001726_1_1559

4-toluenecarboxylate degradation
1. 1-hydroxyphenazine synthase (rxn13787_c0), EC 1.3.8.13
   H+ + O2 + NADH + phenazine-1-carboxylic acid <-> CO2 + H2O + NAD + 1-hydroxyphenazine  (cytosol)
   Genes: CP001726_1_1830 or CP001726_1_1836 or CP001726_1_1858 or CP001726_1_2873 or CP001726_1_3092

citrate lyase activation
1. 1-hydroxyphenazine synthase (rxn13787_c0), EC 1.3.8.13
   H+ + O2 + NADH + phenazine-1-carboxylic acid <-> CO2 + H2O + NAD + 1-hydroxyphenazine  (cytosol)
   Genes: CP001726_1_1830 or CP001726_1_1836 or CP001726_1_1858 or CP001726_1_2873 or CP001726_1_3092

citrate degradation
1. 1-hydroxyphenazine synthase (rxn13787_c0), EC 1.3.8.13
   H+ + O2 + NADH + phenazine-1-carboxylic acid <-> CO2 + H2O + NAD + 1-hydroxyphenazine  (cytosol)
   Genes: CP001726_1_1830 or CP001726_1_1836 or CP001726_1_1858 or CP001726_1_2873 or CP001726_1_3092

phenazine-1-carboxylate biosynthesis
1. phenazine-1-carboxylic acid synthesis, step 2 (rxn13823_c0), EC 1.1.1.399
   H2O + 2-amino-2-deoxyisochorismic acid -> Pyruvate + H+ + trans-2,3-dihydro-3-hydroxyanthranilic acid  (cytosol)
   Genes: CP001726_1_1869

validamycin biosynthesis
1. phenazine-1-carboxylic acid synthesis, step 2 (rxn13823_c0), EC 1.1.1.399
   H2O + 2-amino-2-deoxyisochorismic acid -> Pyruvate + H+ + trans-2,3-dihydro-3-hydroxyanthranilic acid  (cytosol)
   Genes: CP001726_1_1869

L-rhamnose degradation III
1. phenazine-1-carboxylic acid synthesis, step 2 (rxn13823_c0), EC 1.1.1.399
   H2O + 2-amino-2-deoxyisochorismic acid -> Pyruvate + H+ + trans-2,3-dihydro-3-hydroxyanthranilic acid  (cytosol)
   Genes: CP001726_1_1869

2-methylpropene degradation
1. phenazine-1-carboxylic acid synthesis, step 2 (rxn13823_c0), EC 1.1.1.399
   H2O + 2-amino-2-deoxyisochorismic acid -> Pyruvate + H+ + trans-2,3-dihydro-3-hydroxyanthranilic acid  (cytosol)
   Genes: CP001726_1_1869

methyl tert-butyl ether degradation
1. phenazine-1-carboxylic acid synthesis, step 2 (rxn13823_c0), EC 1.1.1.399
   H2O + 2-amino-2-deoxyisochorismic acid -> Pyruvate + H+ + trans-2,3-dihydro-3-hydroxyanthranilic acid  (cytosol)
   Genes: CP001726_1_1869

D-threitol degradation
1. phenazine-1-carboxylic acid synthesis, step 2 (rxn13823_c0), EC 1.1.1.399
   H2O + 2-amino-2-deoxyisochorismic acid -> Pyruvate + H+ + trans-2,3-dihydro-3-hydroxyanthranilic acid  (cytosol)
   Genes: CP001726_1_1869

L-threitol degradation
1. phenazine-1-carboxylic acid synthesis, step 2 (rxn13823_c0), EC 1.1.1.399
   H2O + 2-amino-2-deoxyisochorismic acid -> Pyruvate + H+ + trans-2,3-dihydro-3-hydroxyanthranilic acid  (cytosol)
   Genes: CP001726_1_1869

erythritol degradation II
1. phenazine-1-carboxylic acid synthesis, step 2 (rxn13823_c0), EC 1.1.1.399
   H2O + 2-amino-2-deoxyisochorismic acid -> Pyruvate + H+ + trans-2,3-dihydro-3-hydroxyanthranilic acid  (cytosol)
   Genes: CP001726_1_1869

erythritol degradation I
1. phenazine-1-carboxylic acid synthesis, step 2 (rxn13823_c0), EC 1.1.1.399
   H2O + 2-amino-2-deoxyisochorismic acid -> Pyruvate + H+ + trans-2,3-dihydro-3-hydroxyanthranilic acid  (cytosol)
   Genes: CP001726_1_1869

D-apionate degradation II (RLP decarboxylase)
1. phenazine-1-carboxylic acid synthesis, step 2 (rxn13823_c0), EC 1.1.1.399
   H2O + 2-amino-2-deoxyisochorismic acid -> Pyruvate + H+ + trans-2,3-dihydro-3-hydroxyanthranilic acid  (cytosol)
   Genes: CP001726_1_1869

D-apionate degradation I (xylose isomerase family decarboxylase)
1. phenazine-1-carboxylic acid synthesis, step 2 (rxn13823_c0), EC 1.1.1.399
   H2O + 2-amino-2-deoxyisochorismic acid -> Pyruvate + H+ + trans-2,3-dihydro-3-hydroxyanthranilic acid  (cytosol)
   Genes: CP001726_1_1869

diazepinomicin biosynthesis
1. phenazine-1-carboxylic acid synthesis, step 2 (rxn13823_c0), EC 1.1.1.399
   H2O + 2-amino-2-deoxyisochorismic acid -> Pyruvate + H+ + trans-2,3-dihydro-3-hydroxyanthranilic acid  (cytosol)
   Genes: CP001726_1_1869

L-ascorbate biosynthesis VI (engineered pathway)
1. 2-dehydro-L-idonate:NADP+ 5-oxidoreductase (rxn14063_c0), EC 1.1.1.346
   NADP + L-Sorbosonate <-> H+ + NADPH + 2,5-diketo-D-gluconate  (cytosol)
   Genes: CP001726_1_1695

D-galacturonate degradation I
1. D-4-Hydroxy-2-oxoglutarate glyoxylate-lyase (rxn15044_c0), EC 4.1.1.112
   (2R)-2-hydroxy-4-oxopentanedioate <-> Pyruvate + Glyoxalate  (cytosol)
   Genes: CP001726_1_2538

4-deoxy-L-threo-hex-4-enopyranuronate degradation
1. D-4-Hydroxy-2-oxoglutarate glyoxylate-lyase (rxn15044_c0), EC 4.1.1.112
   (2R)-2-hydroxy-4-oxopentanedioate <-> Pyruvate + Glyoxalate  (cytosol)
   Genes: CP001726_1_2538

D-fructuronate degradation
1. D-4-Hydroxy-2-oxoglutarate glyoxylate-lyase (rxn15044_c0), EC 4.1.1.112
   (2R)-2-hydroxy-4-oxopentanedioate <-> Pyruvate + Glyoxalate  (cytosol)
   Genes: CP001726_1_2538

D-glucosaminate degradation
1. D-4-Hydroxy-2-oxoglutarate glyoxylate-lyase (rxn15044_c0), EC 4.1.1.112
   (2R)-2-hydroxy-4-oxopentanedioate <-> Pyruvate + Glyoxalate  (cytosol)
   Genes: CP001726_1_2538

3,6-anhydro-alpha-L-galactopyranose degradation
1. D-4-Hydroxy-2-oxoglutarate glyoxylate-lyase (rxn15044_c0), EC 4.1.1.112
   (2R)-2-hydroxy-4-oxopentanedioate <-> Pyruvate + Glyoxalate  (cytosol)
   Genes: CP001726_1_2538

mono-trans, poly-cis decaprenyl phosphate biosynthesis
1. (2Z,6E)-farnesyl-diphosphate:isopentenyl-diphosphate farnesylcistransferase (adding 7 isopentenyl units) (rxn16106_c0), EC 2.5.1.86
   7 Isopentenyldiphosphate + (2Z,6E)-Farnesyl diphosphate -> 9 H+ + 7 PPi + (2Z,6Z,10Z,14Z,18Z,22Z,26Z,30Z,34E)-Decaprenyl diphosphate  (cytosol)
   Genes: CP001726_1_2465

dimethyl sulfoxide degradation
1. RXN-9739 (rxn25797_c0), EC 1.6.98.-
   H+ + NADH + DMSO -> H2O + NAD + Methyl sulfide  (cytosol)
   Genes: (CP001726_1_1011 or CP001726_1_1188 or CP001726_1_167 or CP001726_1_1865 or CP001726_1_2371 or CP001726_1_2382 or CP001726_1_2402 or CP001726_1_2783 or CP001726_1_426 or CP001726_1_465) and (CP001726_1_2784 or CP001726_1_427 or CP001726_1_428 or CP001726_1_466 or CP001726_1_467)

[2Fe-2S] iron-sulfur cluster biosynthesis
1. RXN-9787 (rxn25837_c0), EC 2.8.1.7
   L-Cysteine + a [ThiI sulfur-carrier protein]-L-cysteine -> L-Alanine + a ThiI persulfide  (cytosol)
   Genes: CP001726_1_1345 or CP001726_1_2086 or CP001726_1_2270 or CP001726_1_619
2. RXN-9788 (rxn25838_c0), EC 2.8.1.7
   2 Reducedferredoxin + a ThiI persulfide + Adenylated-ThiS-Proteins -> AMP + 2 Oxidizedferredoxin + a [ThiI sulfur-carrier protein]-L-cysteine + C-terminal Gly-NH-CH(2)-C(O)SH residue  (cytosol)
   Genes: CP001726_1_1345 or CP001726_1_2086 or CP001726_1_2270 or CP001726_1_619

tRNA-uridine 2-thiolation and selenation (bacteria)
1. RXN-9787 (rxn25837_c0), EC 2.8.1.7
   L-Cysteine + a [ThiI sulfur-carrier protein]-L-cysteine -> L-Alanine + a ThiI persulfide  (cytosol)
   Genes: CP001726_1_1345 or CP001726_1_2086 or CP001726_1_2270 or CP001726_1_619
2. RXN-9788 (rxn25838_c0), EC 2.8.1.7
   2 Reducedferredoxin + a ThiI persulfide + Adenylated-ThiS-Proteins -> AMP + 2 Oxidizedferredoxin + a [ThiI sulfur-carrier protein]-L-cysteine + C-terminal Gly-NH-CH(2)-C(O)SH residue  (cytosol)
   Genes: CP001726_1_1345 or CP001726_1_2086 or CP001726_1_2270 or CP001726_1_619

bis(guanylyl molybdopterin) cofactor sulfurylation
1. RXN-9787 (rxn25837_c0), EC 2.8.1.7
   L-Cysteine + a [ThiI sulfur-carrier protein]-L-cysteine -> L-Alanine + a ThiI persulfide  (cytosol)
   Genes: CP001726_1_1345 or CP001726_1_2086 or CP001726_1_2270 or CP001726_1_619
2. RXN-9788 (rxn25838_c0), EC 2.8.1.7
   2 Reducedferredoxin + a ThiI persulfide + Adenylated-ThiS-Proteins -> AMP + 2 Oxidizedferredoxin + a [ThiI sulfur-carrier protein]-L-cysteine + C-terminal Gly-NH-CH(2)-C(O)SH residue  (cytosol)
   Genes: CP001726_1_1345 or CP001726_1_2086 or CP001726_1_2270 or CP001726_1_619

cytidylyl molybdenum cofactor sulfurylation
1. RXN-9787 (rxn25837_c0), EC 2.8.1.7
   L-Cysteine + a [ThiI sulfur-carrier protein]-L-cysteine -> L-Alanine + a ThiI persulfide  (cytosol)
   Genes: CP001726_1_1345 or CP001726_1_2086 or CP001726_1_2270 or CP001726_1_619
2. RXN-9788 (rxn25838_c0), EC 2.8.1.7
   2 Reducedferredoxin + a ThiI persulfide + Adenylated-ThiS-Proteins -> AMP + 2 Oxidizedferredoxin + a [ThiI sulfur-carrier protein]-L-cysteine + C-terminal Gly-NH-CH(2)-C(O)SH residue  (cytosol)
   Genes: CP001726_1_1345 or CP001726_1_2086 or CP001726_1_2270 or CP001726_1_619

L-alanine biosynthesis III
1. RXN-9787 (rxn25837_c0), EC 2.8.1.7
   L-Cysteine + a [ThiI sulfur-carrier protein]-L-cysteine -> L-Alanine + a ThiI persulfide  (cytosol)
   Genes: CP001726_1_1345 or CP001726_1_2086 or CP001726_1_2270 or CP001726_1_619
2. RXN-9788 (rxn25838_c0), EC 2.8.1.7
   2 Reducedferredoxin + a ThiI persulfide + Adenylated-ThiS-Proteins -> AMP + 2 Oxidizedferredoxin + a [ThiI sulfur-carrier protein]-L-cysteine + C-terminal Gly-NH-CH(2)-C(O)SH residue  (cytosol)
   Genes: CP001726_1_1345 or CP001726_1_2086 or CP001726_1_2270 or CP001726_1_619

5,6-dimethylbenzimidazole biosynthesis II (anaerobic)
1. 5-hydroxybenzimidazole synthase (rxn41668_c0), EC 4.1.99.23
   S-Adenosyl-L-methionine + NADH + AIR -> H+ + NH3 + Phosphate + NAD + Formate + L-Methionine + 5'-Deoxyadenosine + 5-hydroxybenzimidazole  (cytosol)
   Genes: CP001726_1_2059

PWY-8095
1. 5-hydroxybenzimidazole synthase (rxn41668_c0), EC 4.1.99.23
   S-Adenosyl-L-methionine + NADH + AIR -> H+ + NH3 + Phosphate + NAD + Formate + L-Methionine + 5'-Deoxyadenosine + 5-hydroxybenzimidazole  (cytosol)
   Genes: CP001726_1_2059

PWY-8096
1. 5-hydroxybenzimidazole synthase (rxn41668_c0), EC 4.1.99.23
   S-Adenosyl-L-methionine + NADH + AIR -> H+ + NH3 + Phosphate + NAD + Formate + L-Methionine + 5'-Deoxyadenosine + 5-hydroxybenzimidazole  (cytosol)
   Genes: CP001726_1_2059

PWY-8097
1. 5-hydroxybenzimidazole synthase (rxn41668_c0), EC 4.1.99.23
   S-Adenosyl-L-methionine + NADH + AIR -> H+ + NH3 + Phosphate + NAD + Formate + L-Methionine + 5'-Deoxyadenosine + 5-hydroxybenzimidazole  (cytosol)
   Genes: CP001726_1_2059

PWY-8431
1. 2-iminopropanoate deaminase (rxn44493_c0), EC 3.5.99.10
   H2O + 2-iminiopropanoate -> Pyruvate + NH3  (cytosol)

D-serine degradation
1. 2-iminopropanoate deaminase (rxn44493_c0), EC 3.5.99.10
   H2O + 2-iminiopropanoate -> Pyruvate + NH3  (cytosol)

L-serine degradation
1. 2-iminopropanoate deaminase (rxn44493_c0), EC 3.5.99.10
   H2O + 2-iminiopropanoate -> Pyruvate + NH3  (cytosol)

L-tryptophan degradation II (via pyruvate)
1. 2-iminopropanoate deaminase (rxn44493_c0), EC 3.5.99.10
   H2O + 2-iminiopropanoate -> Pyruvate + NH3  (cytosol)

succinate fermentation to butanoate
1. Butyryl-CoA dehydrogenase (Etf complex) (rxn90001_c0), EC 1.3.1.109
   2 NADH + Crotonyl-CoA + 2 Oxidizedferredoxin -> 2 NAD + Butyryl-CoA + 2 Reducedferredoxin  (cytosol)
   Genes: CP001726_1_1854

NADP-RED-FD-NADH
1. Coupled NADP reduction via ferredoxin and NADH (Nfn) (rxn90018_c0), EC 1.6.1.4
   H+ + 2 NADP + NADH + 2 Reducedferredoxin -> NAD + 2 NADPH + 2 Oxidizedferredoxin  (cytosol)
   Genes: CP001726_1_2778

pyruvate fermentation to propanoate II (acrylate pathway)
1. acryloyl-CoA reductase (rxn90029_c0), EC 1.3.1.95
   NADH + Acrylyl-CoA -> NAD + Propionyl-CoA  (cytosol)
   Genes: CP001726_1_1854

NA-TRANSLOCATING-RNF
1. Na(+)-translocating ferredoxin:NAD(+) oxidoreductase complex (rxn90053_c0)
   H+ [cytosol] + NAD [cytosol] + 2 Na+ [cytosol] + 2 Reducedferredoxin [cytosol] -> NADH [cytosol] + 2 Na+ [extracellular space] + 2 Oxidizedferredoxin [cytosol]
   Genes: CP001726_1_694 and CP001726_1_695 and CP001726_1_698